Peptide metabolism in Acinetobacter baumannii AB TG2030
Subsystem of AGORA2 Acinetobacter baumannii AB TG2030, a genome-scale metabolic model of Acinetobacter baumannii AB TG2030, version 2.01. It holds 18 reactions and 6 genes.

1. Hydrolysis of L-alanyl-L-aspartate (ALAASP1c), EC 3.4.11.23
   L-alanyl-L-aspartate + H2O ⇌ L-alanine + L-aspartate  (cytosol)
   Genes: (B776_RS0116935 or B776_RS0100805) or B776_RS0105700 or (B776_RS0117080 or B776_RS0100220) or B776_RS0116660

2. Hydrolysis of L-alanyl-L-glutamine (ALAGLN1c), EC 3.4.11.23
   L-alanyl-L-glutamine + H2O ⇌ L-alanine + L-glutamine  (cytosol)
   Genes: (B776_RS0100805 or B776_RS0116935) or B776_RS0105700 or (B776_RS0117080 or B776_RS0100220) or B776_RS0116660

3. Hydrolysis of L-alanyl-L-glutamate (ALAGLU1c), EC 3.4.11.23
   L-alanyl-L-glutamate + H2O ⇌ L-alanine + L-glutamate  (cytosol)
   Genes: (B776_RS0100805 or B776_RS0116935) or B776_RS0105700 or (B776_RS0117080 or B776_RS0100220) or B776_RS0116660

4. Hydrolysis of L-alanylglycine (ALAGLY1c), EC 3.4.11.23
   L-alanylglycine + H2O ⇌ L-alanine + Glycine  (cytosol)
   Genes: (B776_RS0100805 or B776_RS0116935) or B776_RS0105700 or (B776_RS0100220 or B776_RS0117080) or B776_RS0116660

5. Hydrolysis of L-alanyl-L-histidine (ALAHIS1c), EC 3.4.11.23
   L-alanyl-L-histidine + H2O ⇌ L-alanine + L-histidine  (cytosol)
   Genes: (B776_RS0100805 or B776_RS0116935) or B776_RS0105700 or (B776_RS0117080 or B776_RS0100220) or B776_RS0116660

6. Hydrolysis of L-alanyl-L-leucine (ALALEU1c), EC 3.4.11.23
   L-alanyl-L-leucine + H2O ⇌ L-alanine + L-leucine  (cytosol)
   Genes: (B776_RS0116935 or B776_RS0100805) or B776_RS0105700 or (B776_RS0100220 or B776_RS0117080) or B776_RS0116660

7. Hydrolysis of L-alanyl-L-threonine (ALATHR1c), EC 3.4.11.23
   L-alanyl-L-threonine + H2O ⇌ L-alanine + L-threonine  (cytosol)
   Genes: (B776_RS0116935 or B776_RS0100805) or B776_RS0105700 or (B776_RS0117080 or B776_RS0100220) or B776_RS0116660

8. Hydrolysis of L-methionyl-L-alanine (METALA1c), EC 3.4.11.23
   H2O + L-methionyl-L-alanine ⇌ L-alanine + L-methionine  (cytosol)
   Genes: (B776_RS0100805 or B776_RS0116935) or B776_RS0105700 or (B776_RS0100220 or B776_RS0117080) or B776_RS0116660

9. Hydrolysis of Glycyl-L-methionine (GLYMET1c), EC 3.4.11.23
   Glycyl-L-methionine + H2O ⇌ Glycine + L-methionine  (cytosol)
   Genes: (B776_RS0116935 or B776_RS0100805) or B776_RS0105700 or (B776_RS0100220 or B776_RS0117080) or B776_RS0116660

10. Hydrolysis of Glycyl-L-asparagine (GLYASN1c), EC 3.4.11.23
   Glycyl-L-asparagine + H2O ⇌ L-asparagine + Glycine  (cytosol)
   Genes: (B776_RS0116935 or B776_RS0100805) or B776_RS0105700 or (B776_RS0100220 or B776_RS0117080) or B776_RS0116660

11. Hydrolysis of Glycyl-L-aspartate (GLYASP1c), EC 3.4.11.23
   Glycyl-L-aspartate + H2O ⇌ L-aspartate + Glycine  (cytosol)
   Genes: (B776_RS0100805 or B776_RS0116935) or B776_RS0105700 or (B776_RS0100220 or B776_RS0117080) or B776_RS0116660

12. Hydrolysis of Glycyl-L-glutamine (GLYGLN1c), EC 3.4.11.23
   Glycyl-L-glutamine + H2O ⇌ L-glutamine + Glycine  (cytosol)
   Genes: (B776_RS0116935 or B776_RS0100805) or B776_RS0105700 or (B776_RS0117080 or B776_RS0100220) or B776_RS0116660

13. Hydrolysis of Glycyl-L-glutamate (GLYGLU1c), EC 3.4.11.23
   Glycyl-L-glutamate + H2O ⇌ L-glutamate + Glycine  (cytosol)
   Genes: (B776_RS0100805 or B776_RS0116935) or B776_RS0105700 or (B776_RS0100220 or B776_RS0117080) or B776_RS0116660

14. Hydrolysis of Glycylleucine (GLYLEUHYDROc), EC 3.4.11.2
   Glycylleucine + H2O ⇌ Glycine + L-leucine  (cytosol)
   Genes: (B776_RS0100805 or B776_RS0116935) or B776_RS0105700 or (B776_RS0117080 or B776_RS0100220) or B776_RS0116660

15. Hydrolysis of Glycylphenylalanine (GLYPHEHYc), EC 3.4.11.2
   Glycylphenylalanine + H2O ⇌ Glycine + L-phenylalanine  (cytosol)
   Genes: (B776_RS0116935 or B776_RS0100805) or B776_RS0105700 or (B776_RS0100220 or B776_RS0117080) or B776_RS0116660

16. Hydrolysis of Prolylglycine (GLYPROPRO1c), EC 3.4.13.18
   Glycylproline + H2O ⇌ Glycine + L-proline  (cytosol)
   Genes: (B776_RS0116935 or B776_RS0100805) or B776_RS0105700 or (B776_RS0100220 or B776_RS0117080) or B776_RS0116660

17. Hydrolysis of Glycyl-L-tyrosine (GLYTYR1c), EC 3.4.11.23
   Glycyl-L-tyrosine + H2O ⇌ Glycine + L-tyrosine  (cytosol)
   Genes: (B776_RS0116935 or B776_RS0100805) or B776_RS0105700 or (B776_RS0117080 or B776_RS0100220) or B776_RS0116660

18. Gly-Cys aminopeptidase (AMPTASEGC)
   Gly-Cys + H2O → L-cysteine + Glycine  (cytosol)
   Genes: (B776_RS0100805 or B776_RS0116935) or B776_RS0105700 or (B776_RS0100220 or B776_RS0117080) or B776_RS0116660